AGORA 1.03 Curtobacterium flaccumfaciens UCD-AKU: Unassigned
Organism: Curtobacterium flaccumfaciens UCD-AKU
7 reactions and 7 genes.

reaction | equation | compartment | EC | gene rule | PMID
Oxaloacetate Decarboxylase | proton + Oxaloacetate → carbon dioxide + pyruvate | cytosol | 1.1.1.38, 1.1.1.40, 4.1.1.3 | g.31863.CDS.362 | -
Propanoate:CoA ligase (AMP-forming) irreversible | ATP + proton + propionate → Propinol adenylate + Diphosphate | cytosol | - | g.31863.CDS.1053 or g.31863.CDS.3408 | -
Propinol Adenylate:Coa Ligase (AMP-Forming) Ec:6.2.1.17 Ec:6.2.1.1 | Propinol adenylate + Coenzyme A ⇌ AMP + proton + Propanoyl-CoA | cytosol | - | g.31863.CDS.1053 or g.31863.CDS.3408 | -
D-Glyceraldehyde:NAD+ Oxidoreductase Ec:1.2.1.3 | D-Glyceraldehyde + Water + Nicotinamide adenine dinucleotide ⇌ D-glycerate + 2 proton + Nicotinamide adenine dinucleotide - reduced | cytosol | - | g.31863.CDS.838 or g.31863.CDS.723 | -
ATP:(R)-Glycerate 3-Phosphotransferase Ec:2.7.1.31 | ATP + D-glycerate → 3-Phospho-D-glycerate + ADP + proton | cytosol | - | g.31863.CDS.2701 | -
Isocitrate:NADP+ Oxidoreductase (Decarboxylating) Ec:1.1.1.42 | Isocitrate + Nicotinamide adenine dinucleotide phosphate ⇌ oxalatosuccinate(3-) + proton + Nicotinamide adenine dinucleotide phosphate - reduced | cytosol | 1.1.1.42 | g.31863.CDS.753 | -
Oxalosuccinate:NADP+ Oxidoreductase (Decarboxylating) Ec:1.1.1.42 | oxalatosuccinate(3-) + proton → 2-Oxoglutarate + carbon dioxide | cytosol | 1.1.1.42 | g.31863.CDS.753 | -

Genes: g.31863.CDS.362, g.31863.CDS.753, g.31863.CDS.1053, g.31863.CDS.3408, g.31863.CDS.2701, g.31863.CDS.838, g.31863.CDS.723